1261071.4 (emmamglass/bacterialvaginosis_interactions): Purine metabolism
Organism: Gardnerella vaginalis JCP8522
61 reactions and 51 genes.
The model file names no subsystems; reactions are grouped by the subsystem or pathway that their identifiers have in BiGG, VMH, KEGG or MetaCyc, so a group may be only a fragment of its pathway.
Gene identifiers with a prefix, such as abq:ABAZ39_06030, appear to be sequence matches in KEGG and can belong to other species.

reaction | equation | compartment | EC | gene rule | PMID
rxn33490_c: Sulfate Adenylyltransferase | PPi + APS → ATP + Sulfate | cytosol | 2.7.7.4 | abq:ABAZ39_06030 or gak:X907_0578 | -
rxn27688_c: Adenylylsulfate Kinase | ATP + APS ⇌ 3-phosphoadenylylsulfate + ADP + H+ | cytosol | 2.7.1.25 | abq:ABAZ39_06030 or gak:X907_0578 | -
rxn02020_c: P1,P4-Bis(5'-nucleosyl)-tetraphosphate nucleotidohydrolase | XppppX + H2O → XTP + H+ + XMP | cytosol | 3.6.1.17 | pas:Pars_2202 | -
rxn27944_c: IMP dehydrogenase | IMP + H2O + NAD ⇌ NADH + H+ + XMP | cytosol | 1.1.1.205 | gvh:HMPREF9231_0768 or gvg:HMPREF0421_20943 | -
rxn27919_c: Gmp Synthetase | ATP + NH3 + XMP → PPi + AMP + 3 H+ + GMP | cytosol | 6.3.4.1, 6.3.5.2 | gvh:HMPREF9231_0973 | -
rxn30908_c: 5'-AMP nucleotidase | H2O + GMP ⇌ Phosphate + Guanosine | cytosol | 3.1.3.5 | bih:BIP78_1623 | -
rxn15229_c: Guanosine ribohydrolase | Guanosine + H2O ⇌ Guanine + beta-D-Ribofuranose | cytosol | 3.2.2.1 | gvh:HMPREF9231_1032 or gvg:HMPREF0421_21146 or gva:HMPREF0424_1044 or bbv:HMPREF9228_1466 | -
rxn32386_c: Diphosphate 5-Phospho-Alpha-D-Ribosyltransferase | Guanine + PRPP → GMP + PPi + H+ | cytosol | 2.4.2.22, 2.4.2.7, 2.4.2.8 | gvh:HMPREF9231_0433 or syf:Synpcc7942_2454 or psl:Psta_3613 or gvg:HMPREF0421_20441 or gvg:HMPREF0421_20854 | -
rxn32176_c: Guanylate Kinase | ATP + H+ + GMP ⇌ ADP + GDP | cytosol | 2.7.4.8 | gvg:HMPREF0421_20760 | -
rxn37600_c: Inosinase | Inosine + H2O ⇌ HYXN + beta-D-Ribofuranose | cytosol | 3.2.2.1, 3.2.2.2 | gvh:HMPREF9231_1032 or gvg:HMPREF0421_21146 or gva:HMPREF0424_1044 or bbv:HMPREF9228_1466 | -
rxn32969_c: Hypoxanthine Phosphoribosyltransferase | PRPP + HYXN → PPi + H+ + IMP | cytosol | 2.4.2.8 | gvg:HMPREF0421_20441 | -
rxn30907_c: 5'-AMP nucleotidase | H2O + IMP ⇌ Phosphate + Inosine | cytosol | 3.1.3.5, 3.1.3.99 | bih:BIP78_1623 | -
rxn27686_c: ADENYLOSUCCINATE-SYNTHASE-RXN | GTP + L-Aspartate + IMP → GDP + Phosphate + 2 H+ + Adenylosuccinate | cytosol | 6.3.4.4 | gvh:HMPREF9231_1337 | -
rxn27708_c: 6-N-(1,2-dicarboxyethyl)AMP AMP-lyase | Adenylosuccinate ⇌ AMP + Fumarate | cytosol | 4.3.2.2 | gvg:HMPREF0421_20644 | -
rxn35698_c: 6-N-(1,2-Dicarboxyethyl)Amp Amp-Lyase | SAICAR ⇌ Fumarate + AICAR | cytosol | 4.3.2.2 | gvg:HMPREF0421_20644 | -
rxn27692_c: 10-Formyltetrahydrofolate:5'-phosphoribosyl-5-amino-4- | 10-Formyltetrahydrofolate + AICAR ⇌ FAICAR + Tetrahydrofolate | cytosol | 2.1.2.3 | gvh:HMPREF9231_0718 | -
rxn32750_c: Phosphoribosylglycinamide Formyltransferase | 10-Formyltetrahydrofolate + GAR ⇌ H+ + Tetrahydrofolate + N-Formyl-GAR | cytosol | 2.1.2.2 | gvg:HMPREF0421_20872 | -
rxn32174_c: Phosphoribosylformylglycinamidine Synthase | H2O + ATP + L-Glutamine + N-Formyl-GAR → ADP + Phosphate + L-Glutamate + H+ + 5'-Phosphoribosylformylglycinamidine | cytosol | 6.3.5.3 | gvh:HMPREF9231_0694 | -
rxn32851_c: Phosphoribosylformylglycinamidine Cyclo-Ligase | 5'-Phosphoribosylformylglycinamidine + ATP ⇌ AIR + ADP + Phosphate + H+ | cytosol | 6.3.3.1 | clt:CM240_2724 or erm:EYR00_11420 or gva:HMPREF0424_1033 | -
rxn05114_c: 5-Amino-1-(5-Phospho-D-Ribosyl)Imidazole:Carbon-Dioxide Ligase (Adp-Forming) | ATP + H2CO3 + AIR → 5-phosphoribosyl-5-carboxyaminoimidazole + ADP + Phosphate + 2 H+ | cytosol | 6.3.4.18 | gvg:HMPREF0421_20882 | -
rxn30710_c: IMP 1,2-hydrolase (decyclizing) | FAICAR → H2O + IMP | cytosol | 2.1.2.3, 3.5.4.10 | gvh:HMPREF9231_0718 | -
rxn37586_c: N-Ribosyladenine Ribohydrolase | H2O + Adenosine ⇌ Adenine + beta-D-Ribofuranose | cytosol | 3.2.2.1, 3.2.2.7 | gvh:HMPREF9231_1032 or gvg:HMPREF0421_21146 or gva:HMPREF0424_1044 or bbv:HMPREF9228_1466 | -
rxn38024_c: ADENPRIBOSYLTRAN-RXN | PRPP + Adenine → PPi + AMP + H+ | cytosol | 2.4.2.7, 2.4.2.8 | syf:Synpcc7942_2454 or psl:Psta_3613 or gvg:HMPREF0421_20441 or gvg:HMPREF0421_20854 | -
rxn15018_c: Amp Phosphoribohydrolase | H2O + AMP ⇌ alpha-D-Ribose 5-phosphate + Adenine | cytosol | 3.2.2.4 | prag:EKN56_03970 | -
rxn38134_c: GMP synthase | H2O + ATP + L-Glutamine + XMP → PPi + AMP + L-Glutamate + 3 H+ + GMP | cytosol | 6.3.5.2 | gvh:HMPREF9231_0973 | -
rxn33762_c: Xanthosine 5'-Phosphate Phosphohydrolase | H2O + XMP → Phosphate + Xanthosine | cytosol | 3.1.3.5 | bih:BIP78_1623 | -
rxn32246_c: RXN0-363 | Xanthosine + H2O ⇌ D-Ribose + XAN | cytosol | 3.2.2.1, 3.2.2.8 | gvh:HMPREF9231_1032 or gvg:HMPREF0421_21146 or gva:HMPREF0424_1044 or bbv:HMPREF9228_1466 | -
rxn33365_c: Xmp:Pyrophosphate Phosphoribosyltransferase | PRPP + XAN → XMP + PPi + H+ | cytosol | 2.4.2.22, 2.4.2.8 | gvh:HMPREF9231_0433 or gvg:HMPREF0421_20441 | -
rxn01962_c: XTP pyrophosphohydrolase | XTP + H2O → PPi + 2 H+ + XMP | cytosol | 3.6.1.-, 3.6.1.19, 3.6.1.66 | cst:CLOST_0588 or gvh:HMPREF9231_1158 | -
rxn32324_c: Bis(5'-Nucleosyl)-Tetraphosphatase (Asymmetrical) | GppppG + H2O → GTP + H+ + GMP | cytosol | 3.6.1.17 | pas:Pars_2202 | -
rxn35431_c: APS:ATP adenylyltransferase | ATP + APS → Sulfate + H+ + AppppA | cytosol | 2.7.7.53 | satk:SA2016_0839 | -
rxn00133_c: P1,P4-Bis(5'-Adenosyl)-Tetraphosphate Adenylohydrolase | AppppA + H2O ⇌ AMP + ATP + H+ | cytosol | 3.6.1.17, 3.6.1.61 | pas:Pars_2202 | -
rxn35428_c: ADP:ATP adenylyltransferase | ATP + ADP → Phosphate + H+ + AppppA | cytosol | 2.7.7.53 | satk:SA2016_0839 | -
rxn28100_c: Glutamine Ribosylpyrophosphate 5-Phosphate Amidotransferase | H2O + L-Glutamine + PRPP → PPi + L-Glutamate + H+ + 5-Phosphoribosylamine | cytosol | 2.4.2.14 | gvg:HMPREF0421_20875 | -
rxn27916_c: Phosphoribosylglycinamide Synthetase | Glycine + 5-Phosphoribosylamine + ATP → GAR + ADP + Phosphate + H+ | cytosol | 6.3.4.13 | gvg:HMPREF0421_20877 | -
rxn03039_c: 1-(5'-Phosphoribosyl)-5-Amino-4-Imidazolecarboxamide:Pyrophosphate Phosphoribosyltransferase | 5-Amino-4-imidazolecarboxyamide + PRPP → AICAR + PPi + H+ | cytosol | 2.4.2.7 | syf:Synpcc7942_2454 or psl:Psta_3613 or gvg:HMPREF0421_20854 | -
rxn31973_c: 5'-Nucleotidase | H2O + AMP → Phosphate + Adenosine | cytosol | 3.1.3.5 | bih:BIP78_1623 | -
rxn33474_c: 2'-Deoxyadenosine 5'-monophosphate phosphohydrolase | dAMP + H2O → Deoxyadenosine + Phosphate | cytosol | 3.1.3.5 | bih:BIP78_1623 | -
rxn35429_c: Adenylate Cyclase, Nucleus | ATP → cAMP + PPi + H+ | cytosol | 4.6.1.1 | lfs:HFV01_24045 or arp:NIES39_A07050 or aba:Acid345_2395 or ter:Tery_3412 | -
rxn35443_c: Guanylate Cyclase, Nucleus | GTP → cGMP + PPi + H+ | cytosol | 4.6.1.1, 4.6.1.2 | lfs:HFV01_24045 or arp:NIES39_A07050 or aba:Acid345_2395 or ter:Tery_3412 | -
rxn02518_c: 2'-Deoxyinosine-5'-triphosphate pyrophosphohydrolase | dITP + H2O → dIMP + PPi + 2 H+ | cytosol | 3.6.1.-, 3.6.1.19 | cst:CLOST_0588 or gvh:HMPREF9231_1158 | -
rxn33568_c: GTP diphosphohydrolase (diphosphate-forming) | H2O + GTP → PPi + 2 H+ + GMP | cytosol | 3.6.1.19, 3.6.1.8 | cst:CLOST_0588 or gvh:HMPREF9231_1158 | -
rxn32148_c: Inosine 5'-triphosphate pyrophosphohydrolase | ITP + H2O → PPi + 2 H+ + IMP | cytosol | 3.6.1.-, 3.6.1.19, 3.6.1.8 | cst:CLOST_0588 or gvh:HMPREF9231_1158 | -
rxn30429_c: 2'-Deoxyguanosine 5'-diphosphate:oxidized-thioredoxin | GDP + trdrd ⇌ dGDP + H2O + trdox | cytosol | 1.17.4.1 | jpo:G7058_09485 or gva:HMPREF0424_0176 or gvh:HMPREF9231_0189 or mev:Metev_0772 | -
rxn32939_c: Dgmp Phosphotransferase | ATP + H+ + dGMP ⇌ ADP + dGDP | cytosol | 2.7.4.12, 2.7.4.8 | gvg:HMPREF0421_20760 | -
rxn35430_c: dATP:pyruvate O2-phosphotransferase | Phosphoenolpyruvate + H+ + dGDP ⇌ Pyruvate + dGTP | cytosol | 2.7.1.40 | gvg:HMPREF0421_20976 | -
rxn35442_c: GTP:pyruvate 2-O-phosphotransferase | GDP + Phosphoenolpyruvate + H+ ⇌ Pyruvate + GTP | cytosol | 2.7.1.40 | gvg:HMPREF0421_20976 | -
rxn35439_c: dATP:pyruvate 2-O-phosphotransferase | Phosphoenolpyruvate + H+ + dADP ⇌ dATP + Pyruvate | cytosol | 2.7.1.40 | gvg:HMPREF0421_20976 | -
rxn01352_c: dGTP triphosphohydrolase | H2O + dGTP ⇌ Deoxyguanosine + Triphosphate + H+ | cytosol | 3.1.5.1 | gvg:HMPREF0421_20910 | -
rxn32974_c: 2'-Deoxyguanosine 5'-triphosphate diphosphohydrolase | H2O + dGTP → PPi + 2 H+ + dGMP | cytosol | 3.6.1.-, 3.6.1.19 | cst:CLOST_0588 or gvh:HMPREF9231_1158 | -
rxn32378_c: 2'-Deoxyguanosine 5'-monophosphate phosphohydrolase | dGMP + H2O → Phosphate + Deoxyguanosine | cytosol | 3.1.3.5 | bih:BIP78_1623 | -
rxn30428_c: 2'-Deoxyadenosine 5'-diphosphate:oxidized-thioredoxin | ADP + trdrd ⇌ dADP + H2O + trdox | cytosol | 1.17.4.1 | jpo:G7058_09485 or gva:HMPREF0424_0176 or gvh:HMPREF9231_0189 or mev:Metev_0772 | -
rxn32473_c: Atp:Damp Phosphotransferase | ATP + H+ + dAMP ⇌ ADP + dADP | cytosol | 2.7.4.11, 2.7.4.3 | gvg:HMPREF0421_21262 | -
rxn33193_c: Gtp Diphosphokinase | ATP + GTP ⇌ Guanosine 5'-triphosphate,3'-diphosphate + AMP + 2 H+ | cytosol | 2.7.6.5 | gvh:HMPREF9231_0928 | -
rxn33412_c: Guanosine-5'-Triphosphate,3'-Diphosphate Pyrophosphatase | H2O + Guanosine 5'-triphosphate,3'-diphosphate → Phosphate + H+ + Guanosine 3',5'-bis(diphosphate) | cytosol | 3.6.1.11, 3.6.1.40 | gvg:HMPREF0421_20721 | -
rxn33062_c: Guanosine-3',5'-bis(diphosphate) 3'-pyrophosphohydrolase | Guanosine 3',5'-bis(diphosphate) + H2O → PPi + GDP | cytosol | 3.1.7.2 | gvh:HMPREF9231_0928 | -
rxn27685_c: Adenylokinase | ATP + AMP + H+ ⇌ 2 ADP | cytosol | 2.7.4.3 | gvg:HMPREF0421_21262 | -
rxn37546_c: Phosphoribosylaminoimidazole-Succinocarboxamide Synthetase | 5'-Phosphoribosyl-4-carboxy-5-aminoimidazole + ATP + L-Aspartate → ADP + Phosphate + 2 H+ + SAICAR | cytosol | 6.3.2.6 | gvh:HMPREF9231_0695 | -
rxn38233_c: 3.6.4.9-RXN | H2O + ATP → ADP + Phosphate + H+ | cytosol | 3.6.1.15, 3.6.1.3, 3.6.1.5 | ntd:EGO55_16250 or cki:Calkr_2296 or ssm:Spirs_3273 | -
rxn05115_c: 5-carboxyamino-1-(5-phospho-D-ribosyl)imidazole carboxymutase | 5'-Phosphoribosyl-4-carboxy-5-aminoimidazole → 5-phosphoribosyl-5-carboxyaminoimidazole + H+ | cytosol | 5.4.99.18 | gvg:HMPREF0421_20883 | -
rxn28560_c: Adp-Ribose Pyrophosphatase | ADPribose + H2O → AMP + 2 H+ + ribose-5-phosphate | cytosol | 3.6.1.-, 3.6.1.13, 3.6.1.21 | hsc:HVS_09685 | -

Genes: abq:ABAZ39_06030, gak:X907_0578, gvg:HMPREF0421_20910, gvh:HMPREF9231_0433, gvg:HMPREF0421_20441, syf:Synpcc7942_2454, psl:Psta_3613, gvg:HMPREF0421_20854, pas:Pars_2202, gvg:HMPREF0421_20877, gvh:HMPREF9231_1032, gvg:HMPREF0421_21146, gva:HMPREF0424_1044, bbv:HMPREF9228_1466, gvh:HMPREF9231_0768, gvg:HMPREF0421_20943, satk:SA2016_0839, gvg:HMPREF0421_20875, gvh:HMPREF9231_0973, bih:BIP78_1623, gvg:HMPREF0421_20872, lfs:HFV01_24045, arp:NIES39_A07050, aba:Acid345_2395, ter:Tery_3412, gvh:HMPREF9231_0718, clt:CM240_2724, erm:EYR00_11420, gva:HMPREF0424_1033, gvg:HMPREF0421_20644, cst:CLOST_0588, gvh:HMPREF9231_1158, gvh:HMPREF9231_1337, jpo:G7058_09485, gva:HMPREF0424_0176, gvh:HMPREF9231_0189, mev:Metev_0772, gvh:HMPREF9231_0928, prag:EKN56_03970, gvg:HMPREF0421_21262, gvg:HMPREF0421_20760, gvh:HMPREF9231_0695, ntd:EGO55_16250, cki:Calkr_2296, ssm:Spirs_3273, gvh:HMPREF9231_0694, gvg:HMPREF0421_20976, gvg:HMPREF0421_20721, gvg:HMPREF0421_20883, hsc:HVS_09685, gvg:HMPREF0421_20882